# Amino Sugar and Nucleotide Sugar Metabolism I (SMP0429128)

Organism: Brevundimonas bacteroides DSM 4726
Category: Metabolite Pathway / Metabolic
Propagated by homology from SMP0000905

## Summary
The synthesis of amino sugars and nucleotide sugars starts with the phosphorylation of N-Acetylmuramic acid (MurNac) through its transport from the periplasmic space to the cytoplasm. Once in the cytoplasm, MurNac and water undergo a reversible reaction through a N-acetylmuramic acid 6-phosphate etherase, producing a D-lactic acid and N-Acetyl-D-Glucosamine 6-phosphate. This latter compound can also be introduced into the cytoplasm through a phosphorylating PTS permase in the inner membrane that allows for the transport of N-Acetyl-D-glucosamine from the periplasmic space. N-Acetyl-D-Glucosamine 6-phosphate can also be obtained from chitin dependent reactions. Chitin is hydrated through a bifunctional chitinase to produce chitobiose. This in turn gets hydrated by a beta-hexosaminidase to produce N-acetyl-D-glucosamine. The latter undergoes an atp dependent phosphorylation leading to the production of N-Acetyl-D-Glucosamine 6-phosphate. N-Acetyl-D-Glucosamine 6-phosphate is then be deacetylated in order to produce Glucosamine 6-phosphate through a N-acetylglucosamine-6-phosphate deacetylase. This compound can either be isomerized or deaminated into Beta-D-fructofuranose 6-phosphate through a glucosamine-fructose-6-phosphate aminotransferase and a glucosamine-6-phosphate deaminase respectively. Glucosamine 6-phosphate undergoes a reversible reaction to glucosamine 1 phosphate through a phosphoglucosamine mutase. This compound is then acetylated through a bifunctional protein glmU to produce a N-Acetyl glucosamine 1-phosphate. N-Acetyl glucosamine 1-phosphate enters the nucleotide sugar synthesis by reacting with UTP and hydrogen ion through a bifunctional protein glmU releasing pyrophosphate and a Uridine diphosphate-N-acetylglucosamine.This compound can either be isomerized into a UDP-N-acetyl-D-mannosamine or undergo a reaction with phosphoenolpyruvic acid through UDP-N-acetylglucosamine 1-carboxyvinyltransferase releasing a phosphate and a UDP-N-Acetyl-alpha-D-glucosamine-enolpyruvate. UDP-N-acetyl-D-mannosamine undergoes a NAD dependent dehydrogenation through a UDP-N-acetyl-D-mannosamine dehydrogenase, releasing NADH, a hydrogen ion and a UDP-N-Acetyl-alpha-D-mannosaminuronate, This compound is then used in the production of enterobacterial common antigens. UDP-N-Acetyl-alpha-D-glucosamine-enolpyruvate is reduced through a NADPH dependent UDP-N-acetylenolpyruvoylglucosamine reductase, releasing a NADP and a UDP-N-acetyl-alpha-D-muramate. The latter is also involved in the D-glutamine and D-glutamate metabolism.